# Biosynthesis of amino acids - Glaesserella parasuis KL0318
KEGG pathway hpak01230
Organism: Glaesserella parasuis KL0318 (Prokaryotes > Bacteria > other Gammaproteobacteria > Glaesserella)
Derived from the reference map by orthology, which does not show that the pathway is active here.
Class: Pathway map

[Valine/isoleucine biosynthesis, pyruvate => valine / 2-oxobutanoate => isoleucine (module M00019, complete in this genome)]
(1) Pyruvate => (S)-2-Acetolactate. (S)-2-Acetolactate + CO2 <=> 2 Pyruvate (R00226, EC 2.2.1.6). Catalysed by acetolactate synthase I/II/III large subunit: JT17_02880, JT17_03475; acetolactate synthase I/III small subunit: ilvH (JT17_03480); acetolactate synthase II small subunit: JT17_02875.
(2) (S)-2-Acetolactate <=> 3-Hydroxy-3-methyl-2-oxobutanoic acid (R05071, EC 1.1.1.86). Catalysed by ketol-acid reductoisomerase: JT17_08540.
(3) 3-Hydroxy-3-methyl-2-oxobutanoic acid => (R)-2,3-Dihydroxy-3-methylbutanoate. (R)-2,3-Dihydroxy-3-methylbutanoate + NADP+ <=> 3-Hydroxy-3-methyl-2-oxobutanoic acid + NADPH + H+ (R04440, EC 1.1.1.86). Catalysed by ketol-acid reductoisomerase: JT17_08540.
  Alternative to steps 2-3: (S)-2-Acetolactate => (R)-2,3-Dihydroxy-3-methylbutanoate. (R)-2,3-Dihydroxy-3-methylbutanoate + NADP+ <=> (S)-2-Acetolactate + NADPH + H+ (R04439, EC 1.1.1.86). Catalysed by ketol-acid reductoisomerase: JT17_08540.
(4) (R)-2,3-Dihydroxy-3-methylbutanoate => 3-Methyl-2-oxobutanoic acid. (R)-2,3-Dihydroxy-3-methylbutanoate <=> 3-Methyl-2-oxobutanoic acid + H2O (R04441, EC 4.2.1.9). Catalysed by dihydroxy-acid dehydratase: JT17_11175.
(5) 3-Methyl-2-oxobutanoic acid <=> L-Valine. L-Valine + 2-Oxoglutarate <=> 3-Methyl-2-oxobutanoic acid + L-Glutamate (R01214, EC 2.6.1.42). Catalysed by branched-chain amino acid aminotransferase: JT17_04630.
(6) New starting compound: 2-Oxobutanoate => (S)-2-Aceto-2-hydroxybutanoate. Pyruvate + 2-Oxobutanoate <=> (S)-2-Aceto-2-hydroxybutanoate + CO2 (R08648, EC 2.2.1.6). Catalysed by acetolactate synthase I/II/III large subunit: JT17_02880, JT17_03475; acetolactate synthase I/III small subunit: ilvH; acetolactate synthase II small subunit: JT17_02875.
(7) (S)-2-Aceto-2-hydroxybutanoate <=> (R)-3-Hydroxy-3-methyl-2-oxopentanoate (R05069, EC 1.1.1.86). Catalysed by ketol-acid reductoisomerase: JT17_08540.
(8) (R)-3-Hydroxy-3-methyl-2-oxopentanoate => (R)-2,3-Dihydroxy-3-methylpentanoate. (R)-2,3-Dihydroxy-3-methylpentanoate + NADP+ <=> (R)-3-Hydroxy-3-methyl-2-oxopentanoate + NADPH + H+ (R05068, EC 1.1.1.86). Catalysed by ketol-acid reductoisomerase: JT17_08540.
(9) (R)-2,3-Dihydroxy-3-methylpentanoate => (S)-3-Methyl-2-oxopentanoic acid. (R)-2,3-Dihydroxy-3-methylpentanoate <=> (S)-3-Methyl-2-oxopentanoic acid + H2O (R05070, EC 4.2.1.9). Catalysed by dihydroxy-acid dehydratase: JT17_11175.
(10) (S)-3-Methyl-2-oxopentanoic acid <=> L-Isoleucine. L-Isoleucine + 2-Oxoglutarate <=> (S)-3-Methyl-2-oxopentanoic acid + L-Glutamate (R02199, EC 2.6.1.42). Catalysed by branched-chain amino acid aminotransferase: JT17_04630.

[Methionine biosynthesis, aspartate => homoserine => methionine (module M00017, complete in this genome)]
(1) L-Aspartate => 4-Phospho-L-aspartate. ATP + L-Aspartate <=> ADP + 4-Phospho-L-aspartate (R00480, EC 2.7.2.4). Catalysed by bifunctional aspartokinase / homoserine dehydrogenase 1: thrA (JT17_08805).
(2) 4-Phospho-L-aspartate => L-Aspartate 4-semialdehyde. L-Aspartate 4-semialdehyde + Orthophosphate + NADP+ <=> 4-Phospho-L-aspartate + NADPH + H+ (R02291, EC 1.2.1.11). Catalysed by aspartate-semialdehyde dehydrogenase: JT17_10540.
(3) L-Aspartate 4-semialdehyde => L-Homoserine. L-Homoserine + NAD+ <=> L-Aspartate 4-semialdehyde + NADH + H+ (R01773, EC 1.1.1.3). Catalysed by bifunctional aspartokinase / homoserine dehydrogenase 1: thrA. Alternatively: L-Homoserine + NADP+ <=> L-Aspartate 4-semialdehyde + NADPH + H+ (R01775, EC 1.1.1.3). Catalysed by bifunctional aspartokinase / homoserine dehydrogenase 1: thrA.
(4) L-Homoserine => O-Succinyl-L-homoserine. Succinyl-CoA + L-Homoserine <=> CoA + O-Succinyl-L-homoserine (R01777, EC 2.3.1.46). Catalysed by homoserine O-acetyltransferase/O-succinyltransferase: JT17_02935.
(5) O-Succinyl-L-homoserine => L-Cystathionine. O-Succinyl-L-homoserine + L-Cysteine <=> L-Cystathionine + Succinate (R03260, EC 2.5.1.48). Catalysed by cystathionine gamma-synthase: JT17_03770.
(6) From the product of step 3: L-Homoserine => O-Phospho-L-homoserine. ATP + L-Homoserine <=> ADP + O-Phospho-L-homoserine (R01771, EC 2.7.1.39). Catalysed by homoserine kinase: JT17_08800.
(7) O-Phospho-L-homoserine => L-Cystathionine. Reaction R13363. No gene is listed for this step.
(8) L-Cystathionine => L-Homocysteine. L-Cystathionine + H2O <=> L-Homocysteine + Ammonia + Pyruvate (R01286, EC 4.4.1.13). Catalysed by cysteine-S-conjugate beta-lyase: JT17_03445.
(9) L-Homocysteine => L-Methionine. 5-Methyltetrahydropteroyltri-L-glutamate + L-Homocysteine <=> Tetrahydropteroyltri-L-glutamate + L-Methionine (R04405, EC 2.1.1.14). Catalysed by 5-methyltetrahydropteroyltriglutamate--homocysteine methyltransferase: JT17_05290.

[Shikimate pathway, phosphoenolpyruvate + erythrose-4P => chorismate (module M00022, complete in this genome)]
(1) Phosphoenolpyruvate + D-Erythrose 4-phosphate => 2-Dehydro-3-deoxy-D-arabino-heptonate 7-phosphate. Phosphoenolpyruvate + D-Erythrose 4-phosphate + H2O <=> 2-Dehydro-3-deoxy-D-arabino-heptonate 7-phosphate + Orthophosphate (R01826, EC 2.5.1.54). Catalysed by 3-deoxy-7-phosphoheptulonate synthase: JT17_01985, JT17_08790.
(2) 2-Dehydro-3-deoxy-D-arabino-heptonate 7-phosphate => 3-Dehydroquinate. 2-Dehydro-3-deoxy-D-arabino-heptonate 7-phosphate <=> 3-Dehydroquinate + Orthophosphate (R03083, EC 4.2.3.4). Catalysed by 3-dehydroquinate synthase: JT17_03725.
(3) 3-Dehydroquinate => 3-Dehydroshikimate. 3-Dehydroquinate <=> 3-Dehydroshikimate + H2O (R03084, EC 4.2.1.10). Catalysed by 3-dehydroquinate dehydratase II: JT17_07960, JT17_08725.
(4) 3-Dehydroshikimate => Shikimate. Shikimate + NADP+ <=> 3-Dehydroshikimate + NADPH + H+ (R02413, EC 1.1.1.25). Catalysed by shikimate dehydrogenase: JT17_05620, JT17_09005.
(5) Shikimate => Shikimate 3-phosphate. ATP + Shikimate <=> ADP + Shikimate 3-phosphate (R02412, EC 2.7.1.71). Catalysed by shikimate kinase: aroK (JT17_03720).
(6) Shikimate 3-phosphate => 5-O-(1-Carboxyvinyl)-3-phosphoshikimate. Phosphoenolpyruvate + Shikimate 3-phosphate <=> Orthophosphate + 5-O-(1-Carboxyvinyl)-3-phosphoshikimate (R03460, EC 2.5.1.19). Catalysed by 3-phosphoshikimate 1-carboxyvinyltransferase: JT17_01805.
(7) 5-O-(1-Carboxyvinyl)-3-phosphoshikimate => Chorismate. 5-O-(1-Carboxyvinyl)-3-phosphoshikimate <=> Chorismate + Orthophosphate (R01714, EC 4.2.3.5). Catalysed by chorismate synthase: JT17_01650.

[Tryptophan biosynthesis, chorismate => tryptophan (module M00023, complete in this genome)]
(1) Chorismate => Anthranilate. Chorismate + Ammonia <=> Anthranilate + Pyruvate + H2O (R00985, EC 4.1.3.27). Catalysed by anthranilate synthase component I: JT17_06060; anthranilate synthase component II: JT17_06055. Alternatively: Chorismate + L-Glutamine <=> Anthranilate + Pyruvate + L-Glutamate (R00986, EC 4.1.3.27). Catalysed by anthranilate synthase component I: JT17_06060; anthranilate synthase component II: JT17_06055.
(2) Anthranilate => N-(5-Phospho-D-ribosyl)anthranilate. N-(5-Phospho-D-ribosyl)anthranilate + Diphosphate <=> Anthranilate + 5-Phospho-alpha-D-ribose 1-diphosphate (R01073, EC 2.4.2.18). Catalysed by anthranilate phosphoribosyltransferase: JT17_06050.
(3) N-(5-Phospho-D-ribosyl)anthranilate <=> 1-(2-Carboxyphenylamino)-1-deoxy-D-ribulose 5-phosphate (R03509, EC 5.3.1.24). Catalysed by indole-3-glycerol phosphate synthase / phosphoribosylanthranilate isomerase: JT17_06045.
(4) 1-(2-Carboxyphenylamino)-1-deoxy-D-ribulose 5-phosphate => Indoleglycerol phosphate. 1-(2-Carboxyphenylamino)-1-deoxy-D-ribulose 5-phosphate <=> Indoleglycerol phosphate + CO2 + H2O (R03508, EC 4.1.1.48). Catalysed by indole-3-glycerol phosphate synthase / phosphoribosylanthranilate isomerase: JT17_06045.
(5) Indoleglycerol phosphate => L-Tryptophan. L-Serine + Indoleglycerol phosphate <=> L-Tryptophan + D-Glyceraldehyde 3-phosphate + H2O (R02722, EC 4.2.1.20). Catalysed by tryptophan synthase alpha chain: JT17_06035; tryptophan synthase beta chain: JT17_06040.

[Glycolysis, core module involving three-carbon compounds (module M00002, complete in this genome)]
(1) Glycerone phosphate <=> D-Glyceraldehyde 3-phosphate. D-Glyceraldehyde 3-phosphate <=> Glycerone phosphate (R01015, EC 5.3.1.1). Catalysed by triosephosphate isomerase (TIM): JT17_08115.
(2) D-Glyceraldehyde 3-phosphate <=> 3-Phospho-D-glyceroyl phosphate. D-Glyceraldehyde 3-phosphate + Orthophosphate + NAD+ <=> 3-Phospho-D-glyceroyl phosphate + NADH + H+ (R01061, EC 1.2.1.12). Catalysed by glyceraldehyde 3-phosphate dehydrogenase (phosphorylating): JT17_03630.
(3) 3-Phospho-D-glyceroyl phosphate <=> 3-Phospho-D-glycerate. ATP + 3-Phospho-D-glycerate <=> ADP + 3-Phospho-D-glyceroyl phosphate (R01512, EC 2.7.2.3). Catalysed by phosphoglycerate kinase: JT17_04530.
(4) 3-Phospho-D-glycerate <=> 2-Phospho-D-glycerate. 2-Phospho-D-glycerate <=> 3-Phospho-D-glycerate (R01518, EC 5.4.2.11). Catalysed by 2,3-bisphosphoglycerate-dependent phosphoglycerate mutase: gpmA (JT17_10585).
(5) 2-Phospho-D-glycerate <=> Phosphoenolpyruvate. 2-Phospho-D-glycerate <=> Phosphoenolpyruvate + H2O (R00658, EC 4.2.1.11). Catalysed by enolase 1/2/3: eno (JT17_03965).
(6) Phosphoenolpyruvate => Pyruvate. ATP + Pyruvate <=> ADP + Phosphoenolpyruvate (R00200, EC 2.7.1.40). Catalysed by pyruvate kinase: JT17_04245.

[Pentose phosphate pathway, non-oxidative phase, fructose-6P => ribose-5P (module M00007, complete in this genome)]
(1) D-Fructose 6-phosphate + D-Glyceraldehyde 3-phosphate <=> D-Erythrose 4-phosphate + D-Xylulose 5-phosphate (R01067, EC 2.2.1.1). Catalysed by transketolase: JT17_10605.
(2) D-Erythrose 4-phosphate + D-Fructose 6-phosphate <=> Sedoheptulose 7-phosphate + D-Glyceraldehyde 3-phosphate. Sedoheptulose 7-phosphate + D-Glyceraldehyde 3-phosphate <=> D-Erythrose 4-phosphate + D-Fructose 6-phosphate (R08575, EC 2.2.1.2). Catalysed by transaldolase: JT17_09500.
(3) Sedoheptulose 7-phosphate + D-Glyceraldehyde 3-phosphate <=> D-Ribose 5-phosphate + D-Xylulose 5-phosphate (R01641, EC 2.2.1.1). Catalysed by transketolase: JT17_10605.
(4) D-Xylulose 5-phosphate <=> D-Ribulose 5-phosphate. D-Ribulose 5-phosphate <=> D-Xylulose 5-phosphate (R01529, EC 5.1.3.1). Catalysed by ribulose-phosphate 3-epimerase: JT17_07845.
(5) D-Ribulose 5-phosphate <=> D-Ribose 5-phosphate. D-Ribose 5-phosphate <=> D-Ribulose 5-phosphate (R01056, EC 5.3.1.6). Catalysed by ribose 5-phosphate isomerase A: JT17_09540.

[Serine biosynthesis, glycerate-3P => serine (module M00020, complete in this genome)]
(1) 3-Phospho-D-glycerate <=> 3-Phosphonooxypyruvate. 3-Phospho-D-glycerate + NAD+ <=> 3-Phosphonooxypyruvate + NADH + H+ (R01513, EC 1.1.1.95). Catalysed by D-3-phosphoglycerate dehydrogenase / 2-oxoglutarate reductase: JT17_09535.
(2) 3-Phosphonooxypyruvate <=> O-Phospho-L-serine. O-Phospho-L-serine + 2-Oxoglutarate <=> 3-Phosphonooxypyruvate + L-Glutamate (R04173, EC 2.6.1.52). Catalysed by phosphoserine aminotransferase: JT17_01865.
(3) O-Phospho-L-serine => L-Serine. O-Phospho-L-serine + H2O <=> L-Serine + Orthophosphate (R00582, EC 3.1.3.3). Catalysed by phosphoserine phosphatase: JT17_09780.

[Citrate cycle, first carbon oxidation, oxaloacetate => 2-oxoglutarate (module M00010, complete in this genome)]
(1) Oxaloacetate + Acetyl-CoA => Citrate. Citrate + CoA <=> Acetyl-CoA + H2O + Oxaloacetate (R00351, EC 2.3.3.1). Catalysed by citrate synthase: gltA (JT17_03745).
(2) Citrate => Isocitrate. Citrate <=> cis-Aconitate + H2O (R01325, EC 4.2.1.3). Catalysed by aconitate hydratase 2 / 2-methylisocitrate dehydratase: JT17_03750. Then: Isocitrate <=> cis-Aconitate + H2O (R01900, EC 4.2.1.3). Catalysed by aconitate hydratase 2 / 2-methylisocitrate dehydratase: JT17_03750. Alternatively: Citrate <=> Isocitrate (R01324, EC 4.2.1.3). Catalysed by aconitate hydratase 2 / 2-methylisocitrate dehydratase: JT17_03750.
(3) Isocitrate => 2-Oxoglutarate. Isocitrate + NADP+ <=> Oxalosuccinate + NADPH + H+ (R01899, EC 1.1.1.42). Catalysed by isocitrate dehydrogenase: JT17_03755. Then: Oxalosuccinate <=> 2-Oxoglutarate + CO2 (R00268, EC 1.1.1.42). Catalysed by isocitrate dehydrogenase: JT17_03755. Alternatively: Isocitrate + NADP+ <=> 2-Oxoglutarate + CO2 + NADPH + H+ (R00267, EC 1.1.1.42). Catalysed by isocitrate dehydrogenase: JT17_03755.

[Proline biosynthesis, glutamate => proline (module M00015, complete in this genome)]
(1) L-Glutamate => L-Glutamyl 5-phosphate. ATP + L-Glutamate <=> ADP + L-Glutamyl 5-phosphate (R00239, EC 2.7.2.11). Catalysed by glutamate 5-kinase: JT17_00025.
(2) L-Glutamyl 5-phosphate => L-Glutamate 5-semialdehyde. L-Glutamate 5-semialdehyde + Orthophosphate + NADP+ <=> L-Glutamyl 5-phosphate + NADPH + H+ (R03313, EC 1.2.1.41). Catalysed by glutamate-5-semialdehyde dehydrogenase: JT17_05155.
(3) L-Glutamate 5-semialdehyde => (S)-1-Pyrroline-5-carboxylate. L-Glutamate 5-semialdehyde <=> (S)-1-Pyrroline-5-carboxylate + H2O (R03314). Non-enzymatic.
(4) (S)-1-Pyrroline-5-carboxylate => L-Proline. L-Proline + NADP+ <=> (S)-1-Pyrroline-5-carboxylate + NADPH + H+ (R01251, EC 1.5.1.2). Catalysed by pyrroline-5-carboxylate reductase: JT17_11000.

[Arginine biosynthesis, ornithine => arginine (module M00844, complete in this genome)]
(1) Carbamoyl phosphate + L-Ornithine => L-Citrulline. Carbamoyl phosphate + L-Ornithine <=> Orthophosphate + L-Citrulline (R01398, EC 2.1.3.3). Catalysed by ornithine carbamoyltransferase: JT17_01695.
(2) L-Citrulline + L-Aspartate => N-(L-Arginino)succinate. ATP + L-Citrulline + L-Aspartate <=> AMP + Diphosphate + N-(L-Arginino)succinate (R01954, EC 6.3.4.5). Catalysed by argininosuccinate synthase: JT17_10580.
(3) N-(L-Arginino)succinate => L-Arginine + Fumarate. N-(L-Arginino)succinate <=> Fumarate + L-Arginine (R01086, EC 4.3.2.1). Catalysed by argininosuccinate lyase: JT17_11035.

[Cysteine biosynthesis, serine => cysteine (module M00021, complete in this genome)]
(1) L-Serine => O-Acetyl-L-serine. L-Serine + Acetyl-CoA <=> O-Acetyl-L-serine + CoA (R00586, EC 2.3.1.30). Catalysed by serine O-acetyltransferase: JT17_07100.
(2) O-Acetyl-L-serine + Hydrogen sulfide => L-Cysteine. O-Acetyl-L-serine + Hydrogen sulfide <=> L-Cysteine + Acetate (R00897, EC 2.5.1.47). Catalysed by cysteine synthase: JT17_05315.

[Lysine biosynthesis, succinyl-DAP pathway, aspartate => lysine (module M00016, partly present)]
(1) L-Aspartate => 4-Phospho-L-aspartate. Reaction R00480 (thrA), as in step 1 of module M00017.
(2) 4-Phospho-L-aspartate => L-Aspartate 4-semialdehyde. Reaction R02291 (JT17_10540), as in step 2 of module M00017.
(3) L-Aspartate 4-semialdehyde => (2S,4S)-4-Hydroxy-2,3,4,5-tetrahydrodipicolinate. L-Aspartate 4-semialdehyde + Pyruvate <=> (2S,4S)-4-Hydroxy-2,3,4,5-tetrahydrodipicolinate + H2O (R10147, EC 4.3.3.7). Catalysed by 4-hydroxy-tetrahydrodipicolinate synthase: JT17_02225.
(4) (2S,4S)-4-Hydroxy-2,3,4,5-tetrahydrodipicolinate => 2,3,4,5-Tetrahydrodipicolinate. 2,3,4,5-Tetrahydrodipicolinate + NAD+ + H2O <=> (2S,4S)-4-Hydroxy-2,3,4,5-tetrahydrodipicolinate + NADH + H+ (R04198, EC 1.17.1.8). Catalysed by 4-hydroxy-tetrahydrodipicolinate reductase: JT17_03765. Alternatively: 2,3,4,5-Tetrahydrodipicolinate + NADP+ + H2O <=> (2S,4S)-4-Hydroxy-2,3,4,5-tetrahydrodipicolinate + NADPH + H+ (R04199, EC 1.17.1.8). Catalysed by 4-hydroxy-tetrahydrodipicolinate reductase: JT17_03765.
(5) 2,3,4,5-Tetrahydrodipicolinate => N-Succinyl-2-L-amino-6-oxoheptanedioate. Succinyl-CoA + 2,3,4,5-Tetrahydrodipicolinate + H2O <=> CoA + N-Succinyl-2-L-amino-6-oxoheptanedioate (R04365, EC 2.3.1.117). Catalysed by 2,3,4,5-tetrahydropyridine-2,6-dicarboxylate N-succinyltransferase: dapD (JT17_08715).
(6) N-Succinyl-2-L-amino-6-oxoheptanedioate => N-Succinyl-LL-2,6-diaminoheptanedioate. Reaction R04475. No gene is listed for this step.
(7) N-Succinyl-LL-2,6-diaminoheptanedioate => LL-2,6-Diaminoheptanedioate. N-Succinyl-LL-2,6-diaminoheptanedioate + H2O <=> Succinate + LL-2,6-Diaminoheptanedioate (R02734, EC 3.5.1.18). Catalysed by succinyl-diaminopimelate desuccinylase: JT17_06105.
(8) LL-2,6-Diaminoheptanedioate <=> meso-2,6-Diaminoheptanedioate (R02735, EC 5.1.1.7). Catalysed by diaminopimelate epimerase: dapF (JT17_04825).
(9) meso-2,6-Diaminoheptanedioate => L-Lysine. meso-2,6-Diaminoheptanedioate <=> L-Lysine + CO2 (R00451, EC 4.1.1.20). Catalysed by diaminopimelate decarboxylase: JT17_06900.

[Phenylalanine biosynthesis, chorismate => phenylpyruvate => phenylalanine (module M00024, partly present)]
(1) Chorismate <=> Prephenate (R01715, EC 5.4.99.5). Catalysed by chorismate mutase / prephenate dehydratase: pheA (JT17_08750); chorismate mutase / prephenate dehydrogenase: JT17_08795.
(2) Prephenate => Phenylpyruvate. Prephenate <=> Phenylpyruvate + H2O + CO2 (R01373, EC 4.2.1.51). Catalysed by chorismate mutase / prephenate dehydratase: pheA.
(3) Phenylpyruvate => L-Phenylalanine. L-Phenylalanine + 2-Oxoglutarate <=> Phenylpyruvate + L-Glutamate (R00694, EC 2.6.1.1, 2.6.1.9). Catalysed by aspartate aminotransferase: JT17_01575; histidinol-phosphate aminotransferase: JT17_01840.

[Tyrosine biosynthesis, chorismate => HPP => tyrosine (module M00025, partly present)]
(1) Chorismate => Prephenate. Reaction R01715 (pheA, JT17_08795), as in step 1 of module M00024.
(2) Prephenate => 3-(4-Hydroxyphenyl)pyruvate. Prephenate + NAD+ <=> 3-(4-Hydroxyphenyl)pyruvate + CO2 + NADH + H+ (R01728, EC 1.3.1.12). Catalysed by chorismate mutase / prephenate dehydrogenase: JT17_08795.
(3) 3-(4-Hydroxyphenyl)pyruvate => L-Tyrosine. L-Tyrosine + 2-Oxoglutarate <=> 3-(4-Hydroxyphenyl)pyruvate + L-Glutamate (R00734, EC 2.6.1.1, 2.6.1.9). Catalysed by aspartate aminotransferase: JT17_01575; histidinol-phosphate aminotransferase: JT17_01840.

[Isoleucine biosynthesis, pyruvate => 2-oxobutanoate (module M00535, partly present)]
(1) Pyruvate => (R)-2-Methylmalate. Reaction R07399. No gene is listed for this step.
(2) (R)-2-Methylmalate => 2-Methylmaleate. (R)-2-Methylmalate <=> 2-Methylmaleate + H2O (R03896, EC 4.2.1.35). Catalysed by 3-isopropylmalate/(R)-2-methylmalate dehydratase large subunit: JT17_01910; 3-isopropylmalate/(R)-2-methylmalate dehydratase small subunit: leuD (JT17_01915).
(3) 2-Methylmaleate => D-erythro-3-Methylmalate. 2-Methylmaleate + H2O <=> D-erythro-3-Methylmalate (R03898, EC 4.2.1.35). Catalysed by 3-isopropylmalate/(R)-2-methylmalate dehydratase large subunit: JT17_01910; 3-isopropylmalate/(R)-2-methylmalate dehydratase small subunit: leuD.
(4) D-erythro-3-Methylmalate => 2-Oxobutanoate. 2-Oxobutanoate + CO2 + NADH + H+ <=> D-erythro-3-Methylmalate + NAD+ (R00994, EC 1.1.1.85). Catalysed by 3-isopropylmalate dehydrogenase: JT17_03470.

[Cysteine biosynthesis, methionine => cysteine (module M00609, partly present)]
(1) L-Methionine => S-Adenosyl-L-methionine. Orthophosphate + Diphosphate + S-Adenosyl-L-methionine <=> ATP + L-Methionine + H2O (R00177, EC 2.5.1.6). Catalysed by S-adenosylmethionine synthetase: JT17_01115.
(2) S-Adenosyl-L-methionine => S-Adenosyl-L-homocysteine. Reaction R10404. No gene is listed for this step.
(3) S-Adenosyl-L-homocysteine => S-Ribosyl-L-homocysteine. S-Adenosyl-L-homocysteine + H2O <=> S-Ribosyl-L-homocysteine + Adenine (R00194, EC 3.2.2.9). Catalysed by adenosylhomocysteine nucleosidase: JT17_07330.
(4) S-Ribosyl-L-homocysteine => L-Homocysteine. S-Ribosyl-L-homocysteine <=> (S)-4,5-Dihydroxypentane-2,3-dione + L-Homocysteine (R01291, EC 4.4.1.21). Catalysed by S-ribosylhomocysteine lyase: JT17_03305.
(5) L-Homocysteine => L-Cystathionine. Reaction R10305. No gene is listed for this step.
(6) L-Cystathionine => L-Cysteine. Reaction R01001. No gene is listed for this step.

[Formaldehyde assimilation, ribulose monophosphate pathway (module M00345, partly present)]
(1) D-Ribulose 5-phosphate + Formaldehyde <=> D-arabino-Hex-3-ulose 6-phosphate. Reaction R05338. No gene is listed for this step.
(2) D-arabino-Hex-3-ulose 6-phosphate <=> D-Fructose 6-phosphate. Reaction R05339. No gene is listed for this step.
(3) D-Fructose 6-phosphate <=> D-Fructose 1,6-bisphosphate. ATP + D-Fructose 6-phosphate <=> ADP + D-Fructose 1,6-bisphosphate (R00756, EC 2.7.1.11). Catalysed by 6-phosphofructokinase 1: JT17_04215.
(4) D-Fructose 1,6-bisphosphate <=> D-Glyceraldehyde 3-phosphate. D-Fructose 1,6-bisphosphate <=> Glycerone phosphate + D-Glyceraldehyde 3-phosphate (R01068, EC 4.1.2.13). Catalysed by fructose-bisphosphate aldolase, class II: JT17_04520.

[Further reactions]
  N-Acetyl-L-citrulline => L-Citrulline. N-Acetyl-L-citrulline + H2O <=> Acetate + L-Citrulline (R09107, EC 3.5.1.16). Catalysed by acetylornithine deacetylase: JT17_01365.
  L-Threonine => 2-Oxobutanoate. L-Threonine <=> 2-Oxobutanoate + Ammonia (R00996, EC 4.3.1.19). Catalysed by threonine dehydratase: JT17_09550.
  N-Acetylornithine => L-Ornithine. N-Acetylornithine + H2O <=> Acetate + L-Ornithine (R00669, EC 3.5.1.16). Catalysed by acetylornithine deacetylase: JT17_01365.
  O-Phospho-L-homoserine => L-Threonine. O-Phospho-L-homoserine + H2O <=> L-Threonine + Orthophosphate (R01466, EC 4.2.3.1). Catalysed by threonine synthase: JT17_04785.
  L-Arogenate => L-Phenylalanine. L-Arogenate <=> L-Phenylalanine + H2O + CO2 (R00691, EC 4.2.1.51). Catalysed by chorismate mutase / prephenate dehydratase: pheA.
  D-Ribose 5-phosphate => 5-Phospho-alpha-D-ribose 1-diphosphate. ATP + D-Ribose 5-phosphate <=> AMP + 5-Phospho-alpha-D-ribose 1-diphosphate (R01049, EC 2.7.6.1). Catalysed by ribose-phosphate pyrophosphokinase: JT17_04990.
  3-(Imidazol-4-yl)-2-oxopropyl phosphate => L-Histidinol phosphate. L-Histidinol phosphate + 2-Oxoglutarate <=> 3-(Imidazol-4-yl)-2-oxopropyl phosphate + L-Glutamate (R03243, EC 2.6.1.9). Catalysed by histidinol-phosphate aminotransferase: JT17_01840.
  L-Aspartate 4-semialdehyde => L-2,4-Diaminobutanoate. L-Glutamate + L-Aspartate 4-semialdehyde <=> 2-Oxoglutarate + L-2,4-Diaminobutanoate (R06977, EC 2.6.1.76). Catalysed by diaminobutyrate-2-oxoglutarate transaminase: JT17_08695.
  3-Methyl-2-oxobutanoic acid => alpha-Isopropylmalate. alpha-Isopropylmalate + CoA <=> Acetyl-CoA + 3-Methyl-2-oxobutanoic acid + H2O (R01213, EC 2.3.3.13). Catalysed by 2-isopropylmalate synthase: JT17_05570.
  alpha-Isopropylmalate => (2R,3S)-3-Isopropylmalate. (2R,3S)-3-Isopropylmalate <=> alpha-Isopropylmalate (R10170, EC 4.2.1.33). Catalysed by 3-isopropylmalate/(R)-2-methylmalate dehydratase large subunit: JT17_01910; 3-isopropylmalate/(R)-2-methylmalate dehydratase small subunit: leuD.
  (2R,3S)-3-Isopropylmalate => 4-Methyl-2-oxopentanoate. (2R,3S)-3-Isopropylmalate + NAD+ <=> 4-Methyl-2-oxopentanoate + CO2 + NADH + H+ (R10052, EC 1.1.1.85). Catalysed by 3-isopropylmalate dehydrogenase: JT17_03470.
  L-Aspartate <=> Oxaloacetate. L-Aspartate + 2-Oxoglutarate <=> Oxaloacetate + L-Glutamate (R00355, EC 2.6.1.1). Catalysed by aspartate aminotransferase: JT17_01575.
  L-Aspartate => L-Asparagine. ATP + L-Aspartate + Ammonia <=> AMP + Diphosphate + L-Asparagine (R00483, EC 6.3.1.1). Catalysed by aspartate--ammonia ligase: JT17_05875.
  L-Glutamate => L-Glutamine. ATP + L-Glutamate + Ammonia <=> ADP + Orthophosphate + L-Glutamine (R00253, EC 6.3.1.2). Catalysed by glutamine synthetase: glnA (JT17_06720).
  L-Glutamine => L-Glutamate. 2 L-Glutamate + NADP+ <=> L-Glutamine + 2-Oxoglutarate + NADPH + H+ (R00114, EC 1.4.1.13). Catalysed by glutamate synthase (NADPH) large chain: gltB (JT17_04665); glutamate synthase (NADPH) small chain: JT17_04670.
  Glycine <=> L-Serine. 5,10-Methylenetetrahydrofolate + Glycine + H2O <=> Tetrahydrofolate + L-Serine (R00945, EC 2.1.2.1). Catalysed by glycine hydroxymethyltransferase: glyA (JT17_01690).
  L-Serine => Pyruvate. L-Serine <=> Pyruvate + Ammonia (R00220, EC 4.3.1.17, 4.3.1.19). Catalysed by L-serine dehydratase: JT17_03150; threonine dehydratase: JT17_09550.
  2-Oxoglutarate <=> L-Glutamate. L-Alanine + 2-Oxoglutarate <=> Pyruvate + L-Glutamate (R00258, EC 2.6.1.2). Catalysed by alanine-synthesizing transaminase: JT17_08875.
  (S)-1-Pyrroline-5-carboxylate => L-Proline. L-Proline + NAD+ <=> (S)-1-Pyrroline-5-carboxylate + NADH + H+ (R01248, EC 1.5.1.2). Catalysed by pyrroline-5-carboxylate reductase: JT17_11000.
  O-Phospho-L-serine => L-Cysteine. O-Phospho-L-serine + Hydrogen sulfide <=> L-Cysteine + Orthophosphate (R07274, EC 2.5.1.47). Catalysed by cysteine synthase: JT17_05315.
  L-Leucine <=> 4-Methyl-2-oxopentanoate. L-Leucine + 2-Oxoglutarate <=> 4-Methyl-2-oxopentanoate + L-Glutamate (R01090, EC 2.6.1.42). Catalysed by branched-chain amino acid aminotransferase: JT17_04630.

[Modules complete in this genome]
  Valine/isoleucine biosynthesis, pyruvate => valine / 2-oxobutanoate => isoleucine (M00019)
  Serine biosynthesis, glycerate-3P => serine (M00020)
  Cysteine biosynthesis, serine => cysteine (M00021)
  Shikimate pathway, phosphoenolpyruvate + erythrose-4P => chorismate (M00022)
  Tryptophan biosynthesis, chorismate => tryptophan (M00023)
  Citrate cycle, first carbon oxidation, oxaloacetate => 2-oxoglutarate (M00010)
  Glycolysis, core module involving three-carbon compounds (M00002)
  PRPP biosynthesis, ribose-5P => PRPP (M00005)
  Pentose phosphate pathway, non-oxidative phase, fructose-6P => ribose-5P (M00007)
  Proline biosynthesis, glutamate => proline (M00015)
  Methionine biosynthesis, aspartate => homoserine => methionine (M00017)
  Threonine biosynthesis, aspartate => homoserine => threonine (M00018)
  Isoleucine biosynthesis, threonine => 2-oxobutanoate => isoleucine (M00570)
  Leucine biosynthesis, 2-oxoisovalerate => 2-oxoisocaproate (M00432)
  Arginine biosynthesis, ornithine => arginine (M00844)
